Ascorbate and aldarate metabolism - Rhizobium sp. BT03
KEGG pathway rhiz00053
Organism: Rhizobium sp. BT03 (Prokaryotes > Bacteria > Alphaproteobacteria > Rhizobium)
Genes are placed on KEGG's reference pathway by orthology. The organism may not use every step.
Only part of this genome's gene assignments is listed here.
Class: Metabolism > Carbohydrate metabolism

Reactions
5-Dehydro-4-deoxy-D-glucarate <=> 2,5-Dioxopentanoate. 5-Dehydro-4-deoxy-D-glucarate <=> 2,5-Dioxopentanoate + H2O + CO2 (R02279, EC 4.2.1.41). Catalysed by 5-dehydro-4-deoxyglucarate dehydratase: kdgD (QMO80_000530).
L-Arabinonate <=> 2-Dehydro-3-deoxy-L-arabinonate. L-Arabinonate <=> 2-Dehydro-3-deoxy-L-arabinonate + H2O (R02522, EC 4.2.1.25). Catalysed by L-arabonate dehydrase: araD (QMO80_003719).
